2-Oxopent-4-enoate Metabolism (SMP0465257)

Organism: Neisseria flavescens SK114
Category: Metabolite Pathway / Metabolic
Propagated by homology from SMP0001904

Summary:
The pathway starts with trans-cinnamate interacting with a hydrogen ion, an oxygen molecule, and a NADH through a cinnamate dioxygenase resulting in a NAD and a cis-3-(3-Carboxyethenyl)-3,5-cyclohexadiene-1,2-diol which then interact together through a 2,3-dihydroxy-2,3-dihydrophenylpropionate dehydrogenase resulting in the release of a hydrogen ion, an NADH molecule and a 2,3 dihydroxy-trans-cinnamate. The second way by which the 2,3 dihydroxy-trans-cinnamate is acquired is through a 3-hydroxy-trans-cinnamate interacting with a hydrogen ion, a NADH and an oxygen molecule through a 3-(3-hydroxyphenyl)propionate 2-hydroxylase resulting in the release of a NAD molecule, a water molecule and a 2,3-dihydroxy-trans-cinnamate. The compound 2,3 dihydroxy-trans-cinnamate then interacts with an oxygen molecule through a 2,3-dihydroxyphenylpropionate 1,2-dioxygenase resulting in a hydrogen ion and a 2-hydroxy-6-oxonona-2,4,7-triene-1,9-dioate. The latter compound then interacts with a water molecule through a 2-hydroxy-6-oxononatrienedioate hydrolase resulting in a release of a hydrogen ion, a fumarate molecule and (2Z)-2-hydroxypenta-2,4-dienoate. The latter compound reacts spontaneously to isomerize into a 2-oxopent-4-enoate. This compound is then hydrated through a 2-oxopent-4-enoate hydratase resulting in a 4-hydroxy-2-oxopentanoate. This compound then interacts with a 4-hydroxy-2-ketovalerate aldolase resulting in the release of a pyruvate, and an acetaldehyde. The acetaldehyde then interacts with a coenzyme A and a NAD molecule through a acetaldehyde dehydrogenase resulting in a hydrogen ion, a NADH and an acetyl-coa which can be incorporated into the TCA cycle